Cardiolipin Biosynthesis CL(15:0/18:0/i-22:0/a-25:0) (SMP0662417)

Organism: Rattus norvegicus
Category: Metabolite Pathway / Metabolic
Propagated by homology from SMP0221901

Description:
Cardiolipin (CL) is an important component of the inner mitochondrial membrane where it constitutes about 20% of the total lipid composition. It is essential for the optimal function of numerous enzymes that are involved in mitochondrial energy metabolism (Wikipedia). Cardiolipin biosynthesis occurs mainly in the mitochondria, but there also exists an alternative synthesis route for CDP-diacylglycerol that takes place in the endoplasmic reticulum. This second route may supplement this pathway. All membrane-localized enzymes are coloured dark green in the image. First, dihydroxyacetone phosphate (or glycerone phosphate) from glycolysis is used by the cytosolic enzyme glycerol-3-phosphate dehydrogenase [NAD(+)] to synthesize sn-glycerol 3-phosphate. Second, the mitochondrial outer membrane enzyme glycerol-3-phosphate acyltransferase esterifies an acyl-group to the sn-1 position of sn-glycerol 3-phosphate to form 1-acyl-sn-glycerol 3-phosphate (lysophosphatidic acid or LPA). Third, the enzyme 1-acyl-sn-glycerol-3-phosphate acyltransferase converts LPA into phosphatidic acid (PA or 1,2-diacyl-sn-glycerol 3-phosphate) by esterifying an acyl-group to the sn-2 position of the glycerol backbone. PA is then transferred to the inner mitochondrial membrane to continue cardiolipin synthesis. Fourth, magnesium-dependent phosphatidate cytidylyltransferase catalyzes the conversion of PA into CDP-diacylglycerol. Fifth, CDP-diacylglycerol--glycerol-3-phosphate 3-phosphatidyltransferase synthesizes phosphatidylglycerophosphate (PGP). Sixth, phosphatidylglycerophosphatase and protein-tyrosine phosphatase dephosphorylates PGP to form phosphatidylglycerol (PG). Last, cardiolipin synthase catalyzes the synthesis of cardiolipin by transferring a phosphatidyl group from a second CDP-diacylglycerol to PG. It requires a divalent metal cation cofactor.

References:
PMID 15057822, PMID 22673903, PMID 15489334, PMID 15632090